One subsystem of Lactococcus_lactis_MG1363 (cnapy-org/metabolic-pathway-maps), a genome-scale metabolic model of Lactococcus lactis: 3 reactions and 1 gene.

reaction | equation | compartment | EC | gene rule | PMID
uridine kinase ITPUridine | Uridine + ITP => H + UMP + IDP | cytosol | 2.7.1.48 | llmg_0762 | -
uridine kinase ATPUridine | Uridine + ATP => ADP + H + UMP | cytosol | 2.7.1.213, 2.7.1.48 | llmg_0762 | -
uridine kinase GTPUridine | Uridine + GTP => H + UMP + GDP | cytosol | 2.7.1.48 | llmg_0762 | -

Subsystem: GENE ASSOCIATION: llmg 0762PROTEIN CLASS: 2.7.1.48PROTEIN ASSOCIATION: Udk